SRR9275276.asm1 (Gibbons-Lab/2021_microbiome_course_data): Glycolysis / Gluconeogenesis
Organism: an organism or community that the file does not name
29 reactions and 49 genes.
The model file names no subsystems; reactions are grouped by the subsystem or pathway that their identifiers have in BiGG, VMH, KEGG or MetaCyc, so a group may be only a fragment of its pathway.

1. Alcohol dehydrogenase (ethanol, NADP), EC 1.1.1.1, 1.1.1.184, 1.1.1.2, 1.1.1.21, 1.1.1.71
   Ethanol + NADP+ <=> Acetaldehyde + H+ + NADPH  (cytosol)
   Genes: k141_23_96 or k141_57_28
   KEGG R00746; MetaNetX MNXR95726

2. Enolase, EC 4.2.1.11
   D-Glycerate 2-phosphate <=> H2O + Phosphoenolpyruvate  (cytosol)
   Genes: k141_28_30 or k141_89_127
   Rhea 10164, 10165; KEGG R00658; MetaNetX MNXR97932

3. Pyruvate kinase, EC 2.7.1.40
   ADP + H+ + Phosphoenolpyruvate => ATP + Pyruvate  (cytosol)
   Genes: k141_37_142 or k141_93_24
   Rhea 18157, 18158; KEGG R00200; MetaNetX MNXR103371

4. L-lactate dehydrogenase, EC 1.1.1.27
   L-Lactate + NAD+ <=> H+ + NADH + Pyruvate  (cytosol)
   Genes: k141_83_7
   Rhea 23444, 23445; KEGG R00703; MetaNetX MNXR101040

5. Pyruvate dehydrogenase, EC 1.2.1.51, 1.2.4.1, 1.8.1.4, 2.3.1.12
   CoA + NAD+ + Pyruvate => Acetyl-CoA + CO2 + NADH  (cytosol)
   Genes: k141_13_30 or k141_85_13
   Rhea 28042, 28043; KEGG R00209; MetaNetX MNXR102425

6. Pyruvate-ferredoxin oxidoreductase, EC 1.2.7.1, 1.2.7.11
   CoA + 2 Oxidized ferredoxin + Pyruvate => Acetyl-CoA + CO2 + 2 Reduced ferredoxin + H+  (cytosol)
   Genes: k141_89_313 or (k141_89_30 and k141_89_313 and k141_89_32 and k141_89_33)
   KEGG R01196; MetaNetX MNXR103066

7. Glucose-1-phosphatase, EC 3.1.3.10
   D-Glucose 1-phosphate + H2O => D-Glucose + Phosphate  (cytosol)
   Genes: k141_56_124 or k141_93_120
   Rhea 19933, 19934; KEGG R00304; MetaNetX MNXR99844

8. Aldose 1-epimerase (glucose)
   D-Glucose (glc__bD_c) <=> D-Glucose (glc__D_c)  (cytosol)
   Genes: k141_35_33 or k141_89_16
   MetaNetX MNXR138465

9. GalMr_2
   Alpha D-glucose <=> D-Glucose  (cytosol)
   Genes: k141_64_42

10. Hexokinase (D-glucose:ATP), EC 2.7.1.1, 2.7.1.2
   ATP + D-Glucose => ADP + D-Glucose 6-phosphate + H+  (cytosol)
   Genes: k141_20_37 or k141_56_183 or k141_61_21
   Rhea 17825, 17826; KEGG R00299; MetaNetX MNXR100612

11. Glucose-6-phosphate isomerase, EC 5.3.1.9
   D-Glucose 6-phosphate <=> D-Fructose 6-phosphate  (cytosol)
   Genes: k141_33_130
   MetaNetX MNXR102535

12. Fructose 6-phosphate aldolase, EC 4.1.2
   D-Fructose 6-phosphate <=> Dihydroxyacetone + Glyceraldehyde 3-phosphate  (cytosol)
   Genes: k141_89_251
   Rhea 28002, 28003; MetaNetX MNXR99075

13. Fructose-bisphosphate aldolase, EC 4.1.2.13
   D-Fructose 1,6-bisphosphate <=> Dihydroxyacetone phosphate + Glyceraldehyde 3-phosphate  (cytosol)
   Genes: k141_60_41 or k141_89_113
   Rhea 14729, 14730; KEGG R01068; MetaNetX MNXR99459

14. Triose-phosphate isomerase, EC 5.3.1.1
   Dihydroxyacetone phosphate <=> Glyceraldehyde 3-phosphate  (cytosol)
   Genes: k141_38_13 or k141_89_264
   Rhea 18585, 18586; KEGG R01015; MetaNetX MNXR104918

15. Glyceraldehyde-3-phosphate dehydrogenase, EC 1.2.1.12, 1.2.1.59
   Glyceraldehyde 3-phosphate + NAD+ + Phosphate <=> 3-Phospho-D-glyceroyl phosphate + H+ + NADH  (cytosol)
   Genes: k141_56_209
   Rhea 10300, 10301; KEGG R01061; MetaNetX MNXR100040

16. Phosphoglycerate kinase, EC 2.7.2.3
   3-Phospho-D-glycerate + ATP <=> 3-Phospho-D-glyceroyl phosphate + ADP  (cytosol)
   Genes: k141_89_264
   Rhea 14801, 14802; KEGG R01512; MetaNetX MNXR102538

17. Glucose 6 phosphate isomerase, EC 5.3.1.9
   Beta D glucose 6 phosphate <=> D-Fructose 6-phosphate  (cytosol)
   Genes: k141_33_130
   KEGG R03321; MetaNetX MNXR99910

18. Phosphofructokinase, EC 2.7.1.11
   ATP + D-Fructose 6-phosphate => ADP + D-Fructose 1,6-bisphosphate + H+  (cytosol)
   Genes: k141_33_101 or k141_37_140 or k141_60_45 or k141_89_47 or (k141_33_101 and k141_60_45)
   Rhea 16109, 16110; MetaNetX MNXR102507

19. Fructose-bisphosphatase, EC 3.1.3.11
   D-Fructose 1,6-bisphosphate + H2O => D-Fructose 6-phosphate + Phosphate  (cytosol)
   Genes: k141_30_98 or k141_56_124 or k141_89_8 or k141_93_82
   Rhea 11064, 11065; MetaNetX MNXR99465

20. Glucose-6-phosphateisomerase,glycosome
   Alpha-D-glucose 6 phosphate <=> D-Fructose 6-phosphate  (cytosol)
   Genes: k141_33_130

21. Glucose-1-phosphatase, EC 3.1.3.10
   D-Glucose 1-phosphate + H2O => D-Glucose + Phosphate  (periplasm)
   Genes: k141_38_33
   Rhea 19933, 19934; KEGG R00304; MetaNetX MNXR99844

22. Glycine-cleavage complex, EC 1.8.1.4
   Dihydrolipolprotein H2S2X + NAD+ => H+ + Lipoylprotein S2X + NADH  (cytosol)
   Genes: k141_13_30 or k141_85_13 or (k141_13_30 and k141_30_42 and k141_93_110)
   KEGG R03815; MetaNetX MNXR100069

23. Glucose-1-phosphate adenylyltransferase, EC 2.7.7.27
   ATP + D-Glucose 1-phosphate + H+ => ADPglucose + Diphosphate  (cytosol)
   Genes: k141_30_19
   Rhea 12120, 12121; KEGG R00948; MetaNetX MNXR100243

24. Glucokinase/hexokinase (glc-A)
   ATP + Alpha D-glucose => ADP + Alpha-D-glucose 6 phosphate + H+  (cytosol)
   Genes: k141_56_183 or k141_61_21

25. Phosphoglucomutase, EC 5.4.2.2, 5.4.2.5
   D-Glucose 1-phosphate <=> Alpha-D-glucose 6 phosphate  (cytosol)
   Genes: k141_58_32
   Rhea 23536, 23537; KEGG R00959; MetaNetX MNXR102528

26. Phosphoenolpyruvate carboxykinase (GTP), EC 4.1.1.32
   GTP + Oxaloacetate => CO2 + GDP + Phosphoenolpyruvate  (cytosol)
   Genes: k141_93_39
   Rhea 10388, 10389; KEGG R00431; MetaNetX MNXR102487

27. Phosphoglycerate mutase, EC 5.4.2.1, 5.4.2.11, 5.4.2.12
   D-Glycerate 2-phosphate <=> 3-Phospho-D-glycerate  (cytosol)
   Genes: k141_15_140 or k141_40_19 or k141_60_42 or k141_78_189 or (k141_60_42 and k141_78_189)
   Rhea 15901, 15902; KEGG R01518; MetaNetX MNXR102547

28. 1,4-alpha-glucan branching enzyme (glycogen -> bglycogen), EC 2.4.1.18
   Glycogen C6H10O5 => Branching glycogen  (cytosol)
   Genes: k141_33_44 or k141_57_72 or k141_89_253
   MetaNetX MNXR100155

29. Glycogen debranching enzyme (bglycogen -> glycogen), EC 2.4.1.18
   Branching glycogen => Glycogen C6H10O5  (cytosol)
   Genes: k141_89_253 or k141_89_274
   MetaNetX MNXR100155

Genes: k141_23_96, k141_57_28, k141_28_30, k141_89_127, k141_89_251, k141_60_41, k141_89_113, k141_30_98, k141_56_124, k141_89_8, k141_93_82, k141_93_120, k141_38_33, k141_33_130, k141_35_33, k141_89_16, k141_56_209, k141_13_30, k141_85_13, k141_30_42, k141_93_110, k141_33_44, k141_57_72, k141_89_253, k141_89_274, k141_30_19, k141_56_183, k141_61_21, k141_64_42, k141_20_37, k141_83_7, k141_93_39, k141_33_101, k141_37_140, k141_60_45, k141_89_47, k141_58_32, k141_89_264, k141_15_140, k141_40_19, k141_60_42, k141_78_189, k141_89_313, k141_89_30, k141_89_32, k141_89_33, k141_37_142, k141_93_24, k141_38_13